One subsystem of AGORA 1.03 Fusobacterium gonidiaformans 3-1-5R, a genome-scale metabolic model of Fusobacterium gonidiaformans 3-1-5R: 15 reactions and 20 genes.

1. Carbamoyl-Phosphate Synthase (Glutamine-Hydrolysing), EC 6.3.5.5
   2 ATP + L-glutamine + H2O + Bicarbonate -> 2 ADP + Carbamoyl phosphate + L-glutamate(1-) + 2 H+ + phosphate  (cytosol)
   Genes: (469605.3.peg.1876 and 469605.3.peg.1877) or 469605.3.peg.34 or (469605.3.peg.754 and 469605.3.peg.755)

2. aspartate carbamoyltransferase, EC 2.1.3.2
   L-aspartate(1-) + Carbamoyl phosphate -> N-Carbamoyl-L-aspartate + H+ + phosphate  (cytosol)
   Genes: 469605.3.peg.1113

3. Dihydroorotase, EC 3.5.2.3
   (S)-dihydroorotate + H2O <-> N-Carbamoyl-L-aspartate + H+  (cytosol)
   Genes: 469605.3.peg.1117

4. CTP Synthase (Glutamine), EC 6.3.4.2
   ATP + L-glutamine + H2O + UTP -> ADP + CTP + L-glutamate(1-) + 2 H+ + phosphate  (cytosol)

5. dihydoorotic acid dehydrogenase (quinone8)
   (S)-dihydroorotate + Ubiquinone-8 -> Orotate + Ubiquinol-8  (cytosol)
   Genes: 469605.3.peg.1114 and 469605.3.peg.1115

6. Orotidine-5-phosphate pyrophosphate phosphoribosyltransferase
   Orotate + 5-Phospho-alpha-D-ribose 1-diphosphate -> Orotidine 5-phosphate + Diphosphate  (cytosol)
   Genes: 469605.3.peg.1118

7. Orotidine-5-Phosphate Decarboxylase, EC 4.1.1.23
   H+ + Orotidine 5-phosphate -> CO2 + UMP  (cytosol)
   Genes: 469605.3.peg.1116

8. dihydroorotic acid (menaquinone-8)
   (S)-dihydroorotate + Menaquinone 8 -> Menaquinol 8 + Orotate  (cytosol)
   Genes: 469605.3.peg.1114 and 469605.3.peg.1115

9. Fumarate dependent DHORD, EC 1.3.98.1
   (S)-dihydroorotate + Fumarate -> Orotate + Succinate  (cytosol)

10. (S)-Dihydroorotateoxygen oxidoreductase, EC 1.3.99.11
   (S)-dihydroorotate + O2 -> Hydrogen peroxide + Orotate  (cytosol)
   Genes: 469605.3.peg.1114 and 469605.3.peg.1115

11. Uridine Kinase (ATP:Uridine), EC 2.7.1.213, 2.7.1.48
   ATP + Uridine -> ADP + H+ + UMP  (cytosol)
   Genes: 469605.3.peg.287

12. uridine kinase (GTP:Uridine), EC 2.7.1.48
   GTP + Uridine -> GDP + H+ + UMP  (cytosol)
   Genes: 469605.3.peg.287

13. Urik3, EC 2.7.1.48
   ITP(3-) + Uridine -> H+ + IDP(3-) + UMP  (cytosol)
   Genes: 469605.3.peg.287

14. uridine kinase (dTTP:Uridine)
   dTTP + Uridine -> dTDP + H+ + UMP  (cytosol)

15. yUMP synthetase
   alpha-D-Ribose 5-phosphate + uracil <-> H2O + Pseudouridine 5-phosphate  (cytosol)
   Genes: (469605.3.peg.1056 and 469605.3.peg.1295 and 469605.3.peg.1511 and 469605.3.peg.627) or (469605.3.peg.1056 and 469605.3.peg.1295 and 469605.3.peg.1511 and 469605.3.peg.967) or (469605.3.peg.1503 and 469605.3.peg.78) or (469605.3.peg.1822 and 469605.3.peg.78)

Subsystem: Pyrimidine synthesis